EMBL GEMs Microbacterium gubbeenense DSM 15944: Galactose metabolism
Organism: Microbacterium gubbeenense DSM 15944
4 reactions and 2 genes.
The model file names no subsystems; reactions are grouped by the subsystem or pathway that their identifiers have in BiGG, VMH, KEGG or MetaCyc, so a group may be only a fragment of its pathway.

- Alpha-D-Galactose 1-phosphate + H+ + UTP <-> Diphosphate + UDPgalactose in the cytosol. Galactose 1 phosphate uridylyltransferase (EC 2.7.7.64), encoded by galT.
- H2O + Raffinose -> D-Galactose + Sucrose in the cytosol. Raffinose galactohydrolase (EC 3.2.1.22), encoded by WP_084644251.1.
- H2O + Tryptophanyl-beta-D-glucuronide -> D-Glucuronate + H+ + L-Tryptophan in the cytosol. Beta-glucuronidase (tryptophanyl), no gene assigned.
- L-Tryptophan + UDP-D-glucuronate <-> UDP + Tryptophanyl-beta-D-glucuronide in the cytosol. Glucuronosyltransferase (tryptophanyl), no gene assigned.